Biosynthesis of secondary metabolites - Xanthomonas theicola (part 2 of 3)
KEGG pathway xth01110
Organism: Xanthomonas theicola (Prokaryotes > Bacteria > other Gammaproteobacteria > Xanthomonas)
Derived from the reference map by orthology, which does not show that the pathway is active here.
Only part of this genome's gene assignments is listed here.

## Ubiquinone biosynthesis, prokaryotes, chorismate (+ polyprenyl-PP) => ubiquinol (module M00117, partly present)
8) 5-Methoxy-2-methyl-3-(all-trans-polyprenyl)benzene-1,4-diol <=> 3-Demethylubiquinol. 5-Methoxy-2-methyl-3-(all-trans-polyprenyl)benzene-1,4-diol + Reduced acceptor + Oxygen <=> 3-Demethylubiquinol + Acceptor + H2O (R12067, EC 1.14.99.60). Catalysed by 3-demethoxyubiquinol 3-hydroxylase: G4Q83_21995; 3-demethoxyubiquinol 3-hydroxylase: coq7 (G4Q83_16375).
9) 3-Demethylubiquinol <=> Ubiquinol. S-Adenosyl-L-methionine + 3-Demethylubiquinol <=> S-Adenosyl-L-homocysteine + Ubiquinol (R12657, EC 2.1.1.64). Catalysed by 2-polyprenyl-6-hydroxyphenyl methylase / 3-demethylubiquinone-9 3-methyltransferase: ubiG.

## Trehalose biosynthesis, D-glucose-1P => trehalose (module M00565, partly present)
1) D-Glucose 1-phosphate <=> ADP-glucose. Reaction R00948.
2) ADP-glucose <=> Amylose. ADP-glucose + Amylose <=> ADP + Amylose (R02421, EC 2.4.1.21). Catalysed by starch synthase: glgA (G4Q83_15240).
3) Amylose <=> Starch (R02110, EC 2.4.1.18). Catalysed by 1,4-alpha-glucan branching enzyme: glgB (G4Q83_15235), glgB (G4Q83_20670).
4) Starch <=> Maltodextrin. Starch + n H2O <=> (n+1) Maltodextrin (R11261, EC 3.2.1.68). Catalysed by isoamylase: G4Q83_09505, glgX (G4Q83_10000), glgX (G4Q83_15210).
5) Maltodextrin <=> 1-alpha-D-[(1->4)-alpha-D-Glucosyl](n-1)-alpha-D-glucopyranoside (R01824, EC 5.4.99.15). Catalysed by (1->4)-alpha-D-glucan 1-alpha-D-glucosylmutase: treY (G4Q83_15220).
6) 1-alpha-D-[(1->4)-alpha-D-Glucosyl](n-1)-alpha-D-glucopyranoside <=> alpha,alpha-Trehalose. 1-alpha-D-[(1->4)-alpha-D-Glucosyl](n-1)-alpha-D-glucopyranoside + H2O <=> alpha,alpha-Trehalose + Maltodextrin (R11256, EC 3.2.1.141). Catalysed by maltooligosyltrehalose trehalohydrolase: treZ (G4Q83_15230).

## Ornithine-ammonia cycle (module M00978, partly present)
1) Ammonia <=> L-Glutamine. ATP + L-Glutamate + Ammonia <=> ADP + Orthophosphate + L-Glutamine (R00253, EC 6.3.1.2). Catalysed by glutamine synthetase: G4Q83_09700, G4Q83_09710, glnA (G4Q83_19690).
2) L-Glutamine <=> Carbamoyl phosphate. 2 ATP + L-Glutamine + HCO3- + H2O <=> 2 ADP + Orthophosphate + L-Glutamate + Carbamoyl phosphate (R00575, EC 6.3.5.5). Catalysed by carbamoyl-phosphate synthase large subunit: carB (G4Q83_04635); carbamoyl-phosphate synthase small subunit: carA (G4Q83_04625).
3) Carbamoyl phosphate <=> L-Citrulline. Reaction R01398.
4) L-Citrulline <=> N-(L-Arginino)succinate. ATP + L-Citrulline + L-Aspartate <=> AMP + Diphosphate + N-(L-Arginino)succinate (R01954, EC 6.3.4.5). Catalysed by argininosuccinate synthase: G4Q83_12330.
5) N-(L-Arginino)succinate <=> L-Arginine. N-(L-Arginino)succinate <=> Fumarate + L-Arginine (R01086, EC 4.3.2.1). Catalysed by argininosuccinate lyase: G4Q83_12300.
6) L-Arginine <=> CO2 + Ammonia. L-Arginine + 2 H2O <=> L-Ornithine + CO2 + 2 Ammonia (R13308, EC 3.5.3.27). Catalysed by arginine dihydrolase: G4Q83_05940.

## Glyoxylate cycle (module M00012, partly present)
1) Acetyl-CoA + Oxaloacetate <=> Citrate. Citrate + CoA <=> Acetyl-CoA + H2O + Oxaloacetate (R00351, EC 2.3.3.1, 2.3.3.5). Catalysed by citrate synthase: G4Q83_09020, G4Q83_11085; 2-methylcitrate synthase: prpC (G4Q83_09005).
2) Citrate <=> cis-Aconitate. Citrate <=> cis-Aconitate + H2O (R01325, EC 4.2.1.3). Catalysed by aconitate hydratase: acnA (G4Q83_04825); aconitate hydratase 2 / 2-methylisocitrate dehydratase: acnB (G4Q83_04840).
3) cis-Aconitate <=> Isocitrate. Isocitrate <=> cis-Aconitate + H2O (R01900, EC 4.2.1.3). Catalysed by aconitate hydratase: acnA; aconitate hydratase 2 / 2-methylisocitrate dehydratase: acnB.
4) Isocitrate <=> Glyoxylate. Reaction R00479.
5) Acetyl-CoA + Glyoxylate => (S)-Malate. Reaction R00472 or R00473 then R10612.
6) (S)-Malate <=> Oxaloacetate. (S)-Malate + NAD+ <=> Oxaloacetate + NADH + H+ (R00342, EC 1.1.1.37). Catalysed by malate dehydrogenase: G4Q83_14760.

## Pantothenate biosynthesis, valine/L-aspartate => pantothenate (module M00119, partly present)
1) L-Valine <=> 3-Methyl-2-oxobutanoic acid. Reaction R01214 (G4Q83_22205), as in step 5 of module M00019.
2) 3-Methyl-2-oxobutanoic acid <=> 2-Dehydropantoate. 5,10-Methylenetetrahydrofolate + 3-Methyl-2-oxobutanoic acid + H2O <=> Tetrahydrofolate + 2-Dehydropantoate (R01226, EC 2.1.2.11). Catalysed by 3-methyl-2-oxobutanoate hydroxymethyltransferase: panB (G4Q83_08010).
3) 2-Dehydropantoate <=> (R)-Pantoate. Reaction R02472.
4) New starting compound: L-Aspartate <=> beta-Alanine. L-Aspartate <=> beta-Alanine + CO2 (R00489, EC 4.1.1.11). Catalysed by aspartate 1-decarboxylase: G4Q83_08020.
5) (R)-Pantoate + beta-Alanine <=> Pantothenate. ATP + (R)-Pantoate + beta-Alanine <=> AMP + Diphosphate + Pantothenate (R02473, EC 6.3.2.1). Catalysed by pantoate--beta-alanine ligase: G4Q83_08015.

## Further reactions
  3-Oxo-OPC8-CoA <=> OPC6-CoA. OPC6-CoA + Acetyl-CoA <=> CoA + 3-Oxo-OPC8-CoA (R07891, EC 2.3.1.16). Catalysed by acetyl-CoA acyltransferase: G4Q83_08220.
  3-Oxo-OPC6-CoA <=> OPC4-CoA. OPC4-CoA + Acetyl-CoA <=> CoA + 3-Oxo-OPC6-CoA (R07895, EC 2.3.1.16). Catalysed by acetyl-CoA acyltransferase: G4Q83_08220.
  3-Oxo-OPC4-CoA <=> (+)-7-Isojasmonic acid CoA. (+)-7-Isojasmonic acid CoA + Acetyl-CoA <=> CoA + 3-Oxo-OPC4-CoA (R07899, EC 2.3.1.16). Catalysed by acetyl-CoA acyltransferase: G4Q83_08220.
  Acetyl-CoA <=> Acetoacetyl-CoA. 2 Acetyl-CoA <=> CoA + Acetoacetyl-CoA (R00238, EC 2.3.1.16, 2.3.1.9). Catalysed by acetyl-CoA C-acetyltransferase: G4Q83_00700, G4Q83_18840; acetyl-CoA acyltransferase: G4Q83_08220.
  1,4-Dihydroxy-2-naphthoyl-CoA <=> 1,4-Dihydroxy-2-naphthoate. 1,4-Dihydroxy-2-naphthoyl-CoA + H2O <=> 1,4-Dihydroxy-2-naphthoate + CoA (R07262, EC 3.1.2.28). Catalysed by 1,4-dihydroxy-2-naphthoyl-CoA hydrolase: G4Q83_17980.
  2-Phosphoglycolate <=> Glycolate. 2-Phosphoglycolate + H2O <=> Glycolate + Orthophosphate (R01334, EC 3.1.3.18). Catalysed by phosphoglycolate phosphatase: gph (G4Q83_02975), G4Q83_15035, G4Q83_17795.
  Hydrogen peroxide <=> Oxygen. 2 Hydrogen peroxide <=> Oxygen + 2 H2O (R00009, EC 1.11.1.6). Catalysed by catalase: G4Q83_00760, G4Q83_18680.
  Glycine <=> L-Serine. 5,10-Methylenetetrahydrofolate + Glycine + H2O <=> Tetrahydrofolate + L-Serine (R00945, EC 2.1.2.1). Catalysed by glycine hydroxymethyltransferase: G4Q83_14005.
  Hydroxypyruvate <=> D-Glycerate. D-Glycerate + NAD+ <=> Hydroxypyruvate + NADH + H+ (R01388, EC 1.1.1.81). Catalysed by glyoxylate/hydroxypyruvate/2-ketogluconate reductase: G4Q83_02020.
  Hydroxypyruvate <=> D-Glycerate. D-Glycerate + NADP+ <=> Hydroxypyruvate + NADPH + H+ (R01392, EC 1.1.1.79, 1.1.1.81). Catalysed by glyoxylate/hydroxypyruvate/2-ketogluconate reductase: G4Q83_02020.
  Glycine <=> Ammonia. Glycine + Tetrahydrofolate + NAD+ <=> 5,10-Methylenetetrahydrofolate + Ammonia + CO2 + NADH + H+ (R01221, EC 1.4.1.27). Catalysed by glycine cleavage system P protein (glycine dehydrogenase): gcvP (G4Q83_00775); dihydrolipoyl dehydrogenase: lpdA (G4Q83_02690), lpdA (G4Q83_10510); glycine cleavage system T protein (aminomethyltransferase): gcvT (G4Q83_03440); glycine cleavage system H protein: gcvH (G4Q83_03445).
  Demethylmenaquinol <=> Menaquinol. Demethylmenaquinol + S-Adenosyl-L-methionine <=> Menaquinol + S-Adenosyl-L-homocysteine (R09736, EC 2.1.1.163). Catalysed by demethylmenaquinone methyltransferase / 2-methoxy-6-polyprenyl-1,4-benzoquinol methylase: ubiE.
  D-Fructose 6-phosphate <=> D-Mannose 6-phosphate. D-Mannose 6-phosphate <=> D-Fructose 6-phosphate (R00772, EC 5.3.1.8). Catalysed by mannose-1-phosphate guanylyltransferase / mannose-6-phosphate isomerase: G4Q83_14385.
  D-Mannose 6-phosphate <=> D-Mannose 1-phosphate (R01818, EC 5.4.2.8). Catalysed by phosphomannomutase / phosphoglucomutase: G4Q83_14390, G4Q83_20705.
  D-Mannose 1-phosphate <=> GDP-mannose. GTP + D-Mannose 1-phosphate <=> Diphosphate + GDP-mannose (R00885, EC 2.7.7.13). Catalysed by mannose-1-phosphate guanylyltransferase / mannose-6-phosphate isomerase: G4Q83_14385.
  L-Galactose <=> L-Galactono-1,4-lactone. L-Galactose + NAD+ <=> L-Galactono-1,4-lactone + NADH + H+ (R07675, EC 1.1.1.122). Catalysed by D-threo-aldose 1-dehydrogenase: G4Q83_17790.
  Anthraniloyl-CoA <=> 2-Methylquinolin-4-ol. Anthraniloyl-CoA + 2 Malonyl-CoA <=> 2-Methylquinolin-4-ol + 3 CO2 + 3 CoA (R12049, EC 2.3.1.-). Catalysed by acyl carrier protein: acpP (G4Q83_11030).
  Indoleglycerol phosphate <=> Indole. Indoleglycerol phosphate <=> Indole + D-Glyceraldehyde 3-phosphate (R02340, EC 4.2.1.20). Catalysed by tryptophan synthase alpha chain: G4Q83_02065; tryptophan synthase beta chain: trpB.
  L-Methionine <=> S-Adenosyl-L-methionine. Orthophosphate + Diphosphate + S-Adenosyl-L-methionine <=> ATP + L-Methionine + H2O (R00177, EC 2.5.1.6). Catalysed by S-adenosylmethionine synthetase: G4Q83_20595.
  L-4-Hydroxyphenylglycine + L-Arginine + L-Serine <=> Nocardicin G. 5 ATP + 3 L-4-Hydroxyphenylglycine + L-Arginine + L-Serine + H2O <=> 5 AMP + 5 Diphosphate + Nocardicin G + L-4-Hydroxyphenylglycyl-L-arginine (R10880). Catalysed by MbtH protein: G4Q83_12650.
  L-Tryptophan <=> 7-Chloro-L-tryptophan. L-Tryptophan + FADH2 + Cl- + Oxygen + H+ <=> 7-Chloro-L-tryptophan + FAD + 2 H2O (R09570, EC 1.14.19.9). Catalysed by tryptophan 7-halogenase: G4Q83_16585.
  2-Hydroxy-5-methyl-1-naphthoate <=> 2,7-Dihydroxy-5-methyl-1-naphthoate. 2-Hydroxy-5-methyl-1-naphthoate + 2 Reduced ferredoxin + 2 H+ + Oxygen <=> 2,7-Dihydroxy-5-methyl-1-naphthoate + 2 Oxidized ferredoxin + H2O (R10796, EC 1.14.15.31). Catalysed by 2-hydroxy-5-methyl-1-naphthoate 7-hydroxylase: G4Q83_03485.
  Prephenate <=> L-Arogenate. Oxaloacetate + L-Arogenate <=> L-Aspartate + Prephenate (R01731, EC 2.6.1.57). Catalysed by aromatic-amino-acid transaminase: G4Q83_17165.
  L-Arogenate <=> L-Phenylalanine. L-Arogenate <=> L-Phenylalanine + H2O + CO2 (R00691, EC 4.2.1.51, 4.2.1.91). Catalysed by cyclohexadienyl dehydratase: G4Q83_17425; chorismate mutase / prephenate dehydratase: pheA.
  O-Acetyl-L-serine + Hydrogen sulfide <=> L-Cysteine. O-Acetyl-L-serine + Hydrogen sulfide <=> L-Cysteine + Acetate (R00897, EC 2.5.1.47). Catalysed by cysteine synthase: G4Q83_02900, cysK (G4Q83_10815).
  3-Dehydroshikimate <=> 3,4-Dihydroxybenzoate. 3-Dehydroshikimate <=> 3,4-Dihydroxybenzoate + H2O (R01627, EC 4.2.1.118). Catalysed by 3-dehydroshikimate dehydratase: G4Q83_17865.
  L-Glutamate + L-Cysteine => gamma-L-Glutamyl-L-cysteine. ATP + L-Glutamate + L-Cysteine <=> ADP + Orthophosphate + gamma-L-Glutamyl-L-cysteine (R00894, EC 6.3.2.2). Catalysed by glutamate---cysteine ligase: G4Q83_19450.
  L-Histidine => Hercynine. L-Histidine + 3 S-Adenosyl-L-methionine + H+ <=> Hercynine + 3 S-Adenosyl-L-homocysteine (R01169, EC 2.1.1.44). Catalysed by L-histidine Nalpha-methyltransferase: egtD (G4Q83_21220).
  trans,trans-Farnesyl diphosphate <=> di-trans,poly-cis-Undecaprenyl diphosphate. trans,trans-Farnesyl diphosphate + 8 Isopentenyl diphosphate <=> di-trans,poly-cis-Undecaprenyl diphosphate + 8 Diphosphate (R06447, EC 2.5.1.31). Catalysed by undecaprenyl diphosphate synthase: uppS (G4Q83_13405).
  trans,trans-Farnesyl diphosphate <=> all-trans-Octaprenyl diphosphate. trans,trans-Farnesyl diphosphate + 5 Isopentenyl diphosphate <=> all-trans-Octaprenyl diphosphate + 5 Diphosphate (R09248, EC 2.5.1.90). Catalysed by octaprenyl-diphosphate synthase: G4Q83_06650.
  Acyl-carrier protein + Malonyl-CoA <=> Malonyl-[acyl-carrier protein]. Malonyl-CoA + Acyl-carrier protein <=> CoA + Malonyl-[acyl-carrier protein] (R01626, EC 2.3.1.39). Catalysed by [acyl-carrier-protein] S-malonyltransferase: fabD (G4Q83_11040), G4Q83_15500.
  Acetyl-CoA <=> Malonyl-CoA. ATP + Acetyl-CoA + HCO3- <=> ADP + Orthophosphate + Malonyl-CoA (R00742, EC 6.4.1.2). Catalysed by acetyl-CoA carboxylase, biotin carboxylase subunit: accC (G4Q83_00490); acetyl-CoA carboxylase carboxyl transferase subunit alpha: G4Q83_13460; acetyl-CoA carboxylase carboxyl transferase subunit beta: G4Q83_02070.
  Acetate <=> Acetyl-CoA. ATP + Acetate + CoA <=> AMP + Diphosphate + Acetyl-CoA (R00235, EC 6.2.1.1). Catalysed by acetyl-CoA synthetase: acs (G4Q83_16495).
  Propanoyl-CoA + Acetyl-CoA <=> 2-Methylacetoacetyl-CoA. Propanoyl-CoA + Acetyl-CoA <=> CoA + 2-Methylacetoacetyl-CoA (R00927, EC 2.3.1.16). Catalysed by acetyl-CoA acyltransferase: G4Q83_08220.
  cis-beta-D-Glucosyl-2-hydroxycinnamate <=> cis-2-Hydroxycinnamate. cis-beta-D-Glucosyl-2-hydroxycinnamate + H2O <=> cis-2-Hydroxycinnamate + D-Glucose (R04998, EC 3.2.1.21). Catalysed by beta-glucosidase: G4Q83_03345, G4Q83_13550, G4Q83_21740.
  Malonyl-CoA <=> Dodecanoyl-[acyl-carrier protein]. Malonyl-CoA + Acetyl-CoA <=> Dodecanoyl-[acyl-carrier protein] (R11671). Catalysed by 3-oxoacyl-[acyl-carrier protein] reductase: fabG (G4Q83_00465), fabG (G4Q83_11035); [acyl-carrier-protein] S-malonyltransferase: fabD, G4Q83_15500.
  Pyruvate <=> Phosphoenolpyruvate. ATP + Pyruvate + H2O <=> AMP + Phosphoenolpyruvate + Orthophosphate (R00199, EC 2.7.9.2). Catalysed by pyruvate, water dikinase: ppsA (G4Q83_07805).
  Pyruvate <=> Phosphoenolpyruvate. ATP + Pyruvate <=> ADP + Phosphoenolpyruvate (R00200, EC 2.7.1.40). Catalysed by pyruvate kinase: pyk (G4Q83_15030).
  Pyruvate <=> Acetyl-CoA. Pyruvate + CoA + NAD+ <=> Acetyl-CoA + CO2 + NADH + H+ (R00209, EC 1.2.1.104). Catalysed by pyruvate dehydrogenase E1 component: aceE (G4Q83_15255); dihydrolipoyl dehydrogenase: lpdA; pyruvate dehydrogenase E2 component (dihydrolipoyllysine-residue acetyltransferase): aceF (G4Q83_02685).
  Feruloyl-CoA <=> 4-Hydroxy-3-methoxyphenyl-beta-hydroxypropanoyl-CoA. Feruloyl-CoA + H2O <=> 4-Hydroxy-3-methoxyphenyl-beta-hydroxypropanoyl-CoA (R05772, EC 4.1.2.61). Catalysed by feruloyl-CoA hydratase/lyase: G4Q83_17825.
  4-Hydroxy-3-methoxyphenyl-beta-hydroxypropanoyl-CoA <=> 4-Hydroxy-3-methoxy-benzaldehyde. 4-Hydroxy-3-methoxyphenyl-beta-hydroxypropanoyl-CoA <=> 4-Hydroxy-3-methoxy-benzaldehyde + Acetyl-CoA (R05773, EC 4.1.2.61). Catalysed by feruloyl-CoA hydratase/lyase: G4Q83_17825.
  Sinapyl alcohol <=> Syringyl lignin (R03919, EC 1.11.1.21). Catalysed by catalase-peroxidase: katG (G4Q83_09880).
  Dopamine <=> 3,4-Dihydroxyphenylacetaldehyde. Dopamine + H2O + Oxygen <=> 3,4-Dihydroxyphenylacetaldehyde + Ammonia + Hydrogen peroxide (R04300, EC 1.4.3.4). Catalysed by monoamine oxidase: G4Q83_01595.
  L-Tyrosine <=> 3-(4-Hydroxyphenyl)pyruvate. L-Tyrosine + 2-Oxoglutarate <=> 3-(4-Hydroxyphenyl)pyruvate + L-Glutamate (R00734, EC 2.6.1.57, 2.6.1.9). Catalysed by histidinol-phosphate aminotransferase: G4Q83_01610, G4Q83_07615, G4Q83_18785; aromatic-amino-acid transaminase: G4Q83_17165.
  Coniferyl alcohol <=> Guaiacyl lignin (R02596, EC 1.11.1.21). Catalysed by catalase-peroxidase: katG.
  4-Coumaryl alcohol <=> p-Hydroxyphenyl lignin (R04007, EC 1.11.1.21). Catalysed by catalase-peroxidase: katG.
  Dimethylallyl diphosphate <=> tRNA containing 6-isopentenyladenosine. Dimethylallyl diphosphate + tRNA adenine <=> Diphosphate + tRNA containing 6-isopentenyladenosine (R01122, EC 2.5.1.75). Catalysed by tRNA dimethylallyltransferase: miaA (G4Q83_09960).
  Dimethylallyl diphosphate <=> 1-Hydroxy-2-methyl-2-butenyl 4-diphosphate. Dimethylallyl diphosphate + 2 Oxidized ferredoxin + H2O <=> 1-Hydroxy-2-methyl-2-butenyl 4-diphosphate + 2 Reduced ferredoxin + 2 H+ (R08210, EC 1.17.7.4). Catalysed by 4-hydroxy-3-methylbut-2-en-1-yl diphosphate reductase: ispH.
  Menaquinone <=> Menaquinol. Menaquinone + H+ + NADH <=> Menaquinol + NAD+ (R02964, EC 1.6.5.2). Catalysed by NAD(P)H dehydrogenase (quinone): G4Q83_14750; NAD(P)H dehydrogenase (quinone): wrbA (G4Q83_00015), G4Q83_16695; NAD(P)H dehydrogenase (quinone): G4Q83_02105.
  2,3-Dihydroxybenzoate <=> Enterochelin. 6 ATP + 3 2,3-Dihydroxybenzoate + 3 L-Serine <=> Enterochelin + 6 AMP + 6 Diphosphate (R07644, EC 6.3.2.14). Catalysed by enterobactin synthetase component D / holo-[acyl-carrier protein] synthase: G4Q83_07515.
  Phylloquinol <=> Phylloquinone. Phylloquinone + NADH + H+ <=> Phylloquinol + NAD+ (R03816, EC 1.6.5.2). Catalysed by NAD(P)H dehydrogenase (quinone): G4Q83_14750; NAD(P)H dehydrogenase (quinone): wrbA, G4Q83_16695; NAD(P)H dehydrogenase (quinone): G4Q83_02105.
  L-Valine <=> 3-Methyl-2-oxobutanoic acid. L-Valine + Pyruvate <=> 3-Methyl-2-oxobutanoic acid + L-Alanine (R01215, EC 2.6.1.66). Catalysed by alanine-synthesizing transaminase: G4Q83_20055.
  L-Valine <=> 3-Methyl-2-oxobutanoic acid. L-Valine + H2O + NAD+ <=> 3-Methyl-2-oxobutanoic acid + Ammonia + NADH + H+ (R01434, EC 1.4.1.9). Catalysed by leucine dehydrogenase: G4Q83_12100.
  L-Isoleucine <=> (S)-3-Methyl-2-oxopentanoic acid. L-Isoleucine + NAD+ + H2O <=> (S)-3-Methyl-2-oxopentanoic acid + Ammonia + NADH + H+ (R02196, EC 1.4.1.9). Catalysed by leucine dehydrogenase: G4Q83_12100.
  2-Oxoglutarate <=> Succinyl-CoA. 2-Oxoglutarate + CoA + NAD+ <=> Succinyl-CoA + CO2 + NADH + H+ (R08549, EC 1.2.1.105). Catalysed by 2-oxoglutarate dehydrogenase E1 component: G4Q83_10500; dihydrolipoyl dehydrogenase: lpdA; 2-oxoglutarate dehydrogenase E2 component (dihydrolipoamide succinyltransferase): sucB (G4Q83_10505).
  L-Glutamate <=> 2-Oxoglutarate. 2 L-Glutamate + NADP+ <=> L-Glutamine + 2-Oxoglutarate + NADPH + H+ (R00114, EC 1.4.1.13). Catalysed by glutamate synthase (NADPH) large chain: gltB (G4Q83_17605); glutamate synthase (NADPH) small chain: G4Q83_17610.
  L-Glutamate <=> L-Glutamyl 5-phosphate. ATP + L-Glutamate <=> ADP + L-Glutamyl 5-phosphate (R00239, EC 2.7.2.11). Catalysed by glutamate 5-kinase: proB (G4Q83_12290).
  L-Glutamate <=> N-Acetyl-L-glutamate. Acetyl-CoA + L-Glutamate <=> CoA + N-Acetyl-L-glutamate (R00259, EC 2.3.1.1). Catalysed by bifunctional N-acetylglutamate synthase/kinase: G4Q83_12315.
  N-Acetyl-L-glutamate <=> N-Acetyl-L-glutamate 5-phosphate. ATP + N-Acetyl-L-glutamate <=> ADP + N-Acetyl-L-glutamate 5-phosphate (R02649, EC 2.7.2.8). Catalysed by bifunctional N-acetylglutamate synthase/kinase: G4Q83_12315.
  Uroporphyrinogen I <=> Coproporphyrinogen I. Uroporphyrinogen I <=> Coproporphyrinogen I + 4 CO2 (R04972, EC 4.1.1.37). Catalysed by uroporphyrinogen decarboxylase: G4Q83_03695.
  Heme <=> Heme O. Heme + H2O + trans,trans-Farnesyl diphosphate <=> Heme O + Diphosphate (R07411, EC 2.5.1.141). Catalysed by heme o synthase: G4Q83_19405.
  Heme O <=> Heme A. Heme O + H2O + 2 Acceptor <=> Heme A + 2 Reduced acceptor (R07412, EC 1.17.99.9). Catalysed by heme a synthase: G4Q83_19400.
  3-Phospho-D-glycerate <=> 3-Phospho-D-glyceroyl phosphate. ATP + 3-Phospho-D-glycerate <=> ADP + 3-Phospho-D-glyceroyl phosphate (R01512, EC 2.7.2.3). Catalysed by phosphoglycerate kinase: G4Q83_15045.
  3-Phospho-D-glycerate <=> 3-Phosphonooxypyruvate. 3-Phospho-D-glycerate + NAD+ <=> 3-Phosphonooxypyruvate + NADH + H+ (R01513, EC 1.1.1.95). Catalysed by D-3-phosphoglycerate dehydrogenase / 2-oxoglutarate reductase: serA (G4Q83_07765).
  L-Serine <=> Pyruvate. L-Serine <=> Pyruvate + Ammonia (R00220, EC 4.3.1.17, 4.3.1.19). Catalysed by L-serine dehydratase: G4Q83_03645; threonine dehydratase: G4Q83_16755, G4Q83_19795.
  O-Phospho-L-serine <=> 3-Phosphonooxypyruvate. O-Phospho-L-serine + 2-Oxoglutarate <=> 3-Phosphonooxypyruvate + L-Glutamate (R04173, EC 2.6.1.52). Catalysed by phosphoserine aminotransferase: serC (G4Q83_05610).
  L-Serine <=> L-Cysteine. L-Serine + Hydrogen sulfide <=> L-Cysteine + H2O (R00891, EC 4.2.1.22). Catalysed by cystathionine beta-synthase: G4Q83_09155.
  L-Serine <=> L-Cystathionine. L-Serine + L-Homocysteine <=> L-Cystathionine + H2O (R01290, EC 4.2.1.22). Catalysed by cystathionine beta-synthase: G4Q83_09155.
  L-Cystathionine <=> L-Cysteine. L-Cystathionine + H2O <=> L-Cysteine + Ammonia + 2-Oxobutanoate (R01001, EC 4.4.1.1). Catalysed by cystathionine gamma-lyase: G4Q83_09150.
  L-Homocysteine <=> L-Methionine. 5-Methyltetrahydrofolate + L-Homocysteine <=> Tetrahydrofolate + L-Methionine (R00946, EC 2.1.1.13). Catalysed by 5-methyltetrahydrofolate--homocysteine methyltransferase: G4Q83_10395, metH (G4Q83_10400).
  2-(2'-Methylthio)ethylmalic acid <=> 3-(2'-Methylthio)ethylmalic acid (R08620, EC 4.2.1.170). Catalysed by 3-isopropylmalate/(R)-2-methylmalate dehydratase large subunit: leuC.
  2-Oxo-5-methylthiopentanoic acid <=> Homomethionine. 2-Oxo-5-methylthiopentanoic acid + L-Amino acid <=> Homomethionine + 2-Oxo acid (R08622, EC 2.6.1.-). Catalysed by branched-chain amino acid aminotransferase: G4Q83_22205.
  L-Homocysteine <=> L-Methionine. 5-Methyltetrahydropteroyltri-L-glutamate + L-Homocysteine <=> Tetrahydropteroyltri-L-glutamate + L-Methionine (R04405, EC 2.1.1.14). Catalysed by 5-methyltetrahydropteroyltriglutamate--homocysteine methyltransferase: metE (G4Q83_21590).
  2-Phospho-D-glycerate <=> Phosphoenolpyruvate. 2-Phospho-D-glycerate <=> Phosphoenolpyruvate + H2O (R00658, EC 4.2.1.11). Catalysed by enolase 1/2/3: eno (G4Q83_11700).
  2-Phospho-D-glycerate <=> 3-Phospho-D-glycerate (R01518, EC 5.4.2.11). Catalysed by 2,3-bisphosphoglycerate-dependent phosphoglycerate mutase: gpmA (G4Q83_04430).
  Ammonia <=> L-Glutamine. L-Glutamine + H2O <=> L-Glutamate + Ammonia (R00256, EC 6.3.5.5). Catalysed by carbamoyl-phosphate synthase large subunit: carB; carbamoyl-phosphate synthase small subunit: carA.
  L-Proline <=> (S)-1-Pyrroline-5-carboxylate. L-Proline + NAD+ <=> (S)-1-Pyrroline-5-carboxylate + NADH + H+ (R01248, EC 1.5.1.2). Catalysed by pyrroline-5-carboxylate reductase: G4Q83_03815.
  L-Proline <=> (S)-1-Pyrroline-5-carboxylate. L-Proline + NADP+ <=> (S)-1-Pyrroline-5-carboxylate + NADPH + H+ (R01251, EC 1.5.1.2). Catalysed by pyrroline-5-carboxylate reductase: G4Q83_03815.
  L-Proline <=> (S)-1-Pyrroline-5-carboxylate. L-Proline + Quinone <=> (S)-1-Pyrroline-5-carboxylate + Hydroquinone (R01253, EC 1.5.5.2). Catalysed by RHH-type transcriptional regulator, proline utilization regulon repressor / proline dehydrogenase / delta 1-pyrroline-5-carboxylate dehydrogenase: putA (G4Q83_19355).
  ATP + Glycerol <=> ADP + sn-Glycerol 3-phosphate (R00847, EC 2.7.1.30). Catalysed by glycerol kinase: glpK (G4Q83_19525).
  CDP-diacylglycerol <=> Phosphatidylserine. CDP-diacylglycerol + L-Serine <=> CMP + Phosphatidylserine (R01800, EC 2.7.8.8). Catalysed by CDP-diacylglycerol---serine O-phosphatidyltransferase: G4Q83_07830, pssA (G4Q83_14270).
  Phosphatidylserine <=> Phosphatidylethanolamine. Phosphatidylserine <=> Phosphatidylethanolamine + CO2 (R02055, EC 4.1.1.65). Catalysed by phosphatidylserine decarboxylase: psd (G4Q83_02000).
  Phosphatidate <=> CDP-diacylglycerol. CTP + Phosphatidate <=> Diphosphate + CDP-diacylglycerol (R01799, EC 2.7.7.41). Catalysed by phosphatidate cytidylyltransferase: G4Q83_13410.
  Phosphatidate <=> 1-Acyl-sn-glycerol 3-phosphate. Phosphatidate + CoA <=> 1-Acyl-sn-glycerol 3-phosphate + Acyl-CoA (R02241, EC 2.3.1.51). Catalysed by 1-acyl-sn-glycerol-3-phosphate acyltransferase: G4Q83_20200.
  Phosphatidylcholine <=> 1,2-Diacyl-sn-glycerol. Phosphatidylcholine + H2O <=> 1,2-Diacyl-sn-glycerol + Choline phosphate (R01312, EC 3.1.4.3). Catalysed by phospholipase C: G4Q83_08955, G4Q83_21130.
  1,2-Diacyl-sn-glycerol <=> Phosphatidate. ATP + 1,2-Diacyl-sn-glycerol <=> ADP + Phosphatidate (R02240, EC 2.7.1.107). Catalysed by diacylglycerol kinase (ATP): G4Q83_21905.
  Links Triacylglycerol and 1,2-Diacyl-sn-glycerol. Triacylglycerol + CoA <=> 1,2-Diacyl-sn-glycerol + Acyl-CoA (R02251, EC 2.3.1.20). Catalysed by wax synthase / diacylglycerol O-acyltransferase: G4Q83_06040.
  Phosphatidylcholine <=> (9Z,12Z,15Z)-Octadecatrienoic acid. Phosphatidylcholine + H2O <=> 1-Acyl-sn-glycero-3-phosphocholine + (9Z,12Z,15Z)-Octadecatrienoic acid (R07859, EC 3.1.1.4). Catalysed by phospholipase A1/A2: G4Q83_05965.
  Phosphatidylcholine <=> (9Z,12Z,15Z)-Octadecatrienoic acid. Phosphatidylcholine + H2O <=> 2-Acyl-sn-glycero-3-phosphocholine + (9Z,12Z,15Z)-Octadecatrienoic acid (R07860, EC 3.1.1.32). Catalysed by phospholipase A1/A2: G4Q83_05965.
  Phosphatidylethanolamine <=> 1,2-Diacyl-sn-glycerol. Phosphatidylethanolamine + H2O <=> 1,2-Diacyl-sn-glycerol + Ethanolamine phosphate (R02052, EC 3.1.4.3). Catalysed by phospholipase C: G4Q83_08955, G4Q83_21130.
  ADP <=> ATP. ATP + NDP <=> ADP + Nucleoside triphosphate (R00331, EC 2.7.4.6). Catalysed by nucleoside-diphosphate kinase: ndk (G4Q83_08205).
  L-Glutamate 5-semialdehyde <=> L-Glutamyl 5-phosphate. L-Glutamate 5-semialdehyde + Orthophosphate + NADP+ <=> L-Glutamyl 5-phosphate + NADPH + H+ (R03313, EC 1.2.1.41). Catalysed by glutamate-5-semialdehyde dehydrogenase: G4Q83_12285.
  N-Acetyl-L-glutamate 5-semialdehyde <=> N-Acetyl-L-glutamate 5-phosphate. N-Acetyl-L-glutamate 5-semialdehyde + Orthophosphate + NADP+ <=> N-Acetyl-L-glutamate 5-phosphate + NADPH + H+ (R03443, EC 1.2.1.38). Catalysed by N-acetyl-gamma-glutamyl-phosphate reductase: G4Q83_12305.
